Carbon fixation in photosynthetic organisms in alpha proteobacterium HIMB59
Subsystem of Path2Models BMID000000142319, a genome-scale metabolic model of alpha proteobacterium HIMB59. It holds 15 reactions and 17 genes.
The model assigns no subsystems; reactions are grouped by the KEGG pathway of their KEGG reaction, so a group may be only a fragment of its pathway. Arrows are two-way because the pipeline did not curate directions.

- D-fructofuranose 1,6-bisphosphate(4-) ⇌ D-glyceraldehyde 3-phosphate + glycerone phosphate in the intracellular. D-fructose-1,6-bisphosphate D-glyceraldehyde-3-phosphate-lyase (glycerone-phosphate-forming) (EC 4.1.2.13), encoded by HIMB59_00006800. KEGG R01068, R01070.
- H(+) + NADH(2-) + 3-phosphonato-D-glyceroyl phosphate(4-) ⇌ D-glyceraldehyde 3-phosphate + NAD(+) + phosphate in the intracellular. D-glyceraldehyde-3-phosphate:NAD+ oxidoreductase (phosphorylating) (EC 1.2.1.12, 1.2.1.13, 1.2.1.59), encoded by HIMB59_00000480. KEGG R01061.
- glycerone phosphate ⇌ D-glyceraldehyde 3-phosphate in the intracellular. D-glyceraldehyde-3-phosphate aldose-ketose-isomerase (EC 5.3.1.1), encoded by HIMB59_00012360. KEGG R01015.
- sedoheptulose 7-phosphate(2-) + D-glyceraldehyde 3-phosphate ⇌ D-xylulose 5-phosphate(2-) + D-ribose 5-phosphate in the intracellular. Sedoheptulose-7-phosphate:D-glyceraldehyde-3-phosphate glycolaldehyde transferase (EC 2.2.1.1), encoded by HIMB59_00000470 or HIMB59_00006560 or HIMB59_00006570. KEGG R01641.
- D-ribulose 5-phosphate(2-) ⇌ D-ribose 5-phosphate in the intracellular. D-ribose-5-phosphate aldose-ketose-isomerase (EC 5.3.1.20, 5.3.1.6), encoded by HIMB59_00002520 or HIMB59_00014120. KEGG R01056.
- D-xylulose 5-phosphate(2-) ⇌ D-ribulose 5-phosphate(2-) in the intracellular. D-Ribulose-5-phosphate 3-epimerase (EC 5.1.3.1), encoded by HIMB59_00003430. KEGG R01529.
- D-xylulose 5-phosphate(2-) + D-erythrose 4-phosphate(2-) ⇌ D-glyceraldehyde 3-phosphate + beta-D-fructofuranose 6-phosphate(2-) in the intracellular. D-Fructose 6-phosphate:D-glyceraldehyde-3-phosphate glycolaldehyde transferase (EC 2.2.1.1), encoded by HIMB59_00000470 or HIMB59_00006560 or HIMB59_00006570. KEGG R01067, R01830.
- H(+) + 3-phosphonato-D-glyceroyl phosphate(4-) + NADPH ⇌ NADP(+) + D-glyceraldehyde 3-phosphate + phosphate in the intracellular. D-glyceraldehyde-3-phosphate:NADP+ oxidoreductase (phosphorylating) (EC 1.2.1.13, 1.2.1.59), encoded by HIMB59_00000480. KEGG R01063.
- H(+) + oxaloacetate + NADPH ⇌ NADP(+) + (S)-malate in the intracellular. (S)-malate:NADP+ oxidoreductase (EC 1.1.1.299, 1.1.1.82), encoded by HIMB59_00002650. KEGG R00343.
- H(+) + NADH(2-) + oxaloacetate ⇌ NAD(+) + (S)-malate in the intracellular. (S)-malate:NAD+ oxidoreductase (EC 1.1.1.299, 1.1.1.37, 1.1.1.38), encoded by HIMB59_00002650. KEGG R00342.
- H2O + D-fructofuranose 1,6-bisphosphate(4-) ⇌ beta-D-fructofuranose 6-phosphate(2-) + phosphate in the intracellular. D-Fructose-1,6-bisphosphate 1-phosphohydrolase (EC 3.1.3.11), encoded by HIMB59_00013940 or HIMB59_00006390. KEGG R00762, R04780.
- D-erythrose 4-phosphate(2-) + glycerone phosphate ⇌ sedoheptulose 1,7-bisphosphate(4-) in the intracellular. Sedoheptulose 1,7-bisphosphate D-glyceraldehyde-3-phosphate-lyase (EC 4.1.2.-, 4.1.2.13), encoded by HIMB59_00006800. KEGG R01829.
- 3-phosphonato-D-glyceroyl phosphate(4-) + ADP ⇌ 3-phospho-D-glycerate + ATP in the intracellular. ATP:3-phospho-D-glycerate 1-phosphotransferase (EC 2.7.2.3), encoded by HIMB59_00003000. KEGG R01512.
- oxaloacetate + L-glutamate ⇌ 2-oxoglutarate + L-aspartate(1-) in the intracellular. L-Aspartate:2-oxoglutarate aminotransferase (EC 2.6.1.1), encoded by HIMB59_00008190 or HIMB59_00011250. KEGG R00355.
- pyruvate + L-glutamate ⇌ 2-oxoglutarate + L-alanine zwitterion in the intracellular. L-Alanine:2-oxoglutarate aminotransferase (EC 2.6.1.2), encoded by HIMB59_00008070 or HIMB59_00013910 or HIMB59_00008190 or HIMB59_00011250. KEGG R00258.